Generic genome-scale metabolic model of Homo sapiens (QuantitativeBiology/ai-hackathon-humangem): Beta oxidation of di-unsaturated fatty acids (n-6) (peroxisomal)
Organism: Homo sapiens
18 reactions and 10 genes.

1. long-chain-acyl-CoA dehydrogenase (linoleoyl-CoA) (MAR02804), EC 1.3.8.8, 1.3.3.6
   FAD + linoleoyl-CoA <-> FADH2 + trans,cis,cis-2,9,12-octadecatrienoyl-CoA  (peroxisome)
   Genes: ACOX3 or ACOX1
   Evidence: PMID 10407780, 11356167, 8973539

2. enoyl-CoA hydratase (trans,cis,cis-2,9,12-octadecatrienoyl-CoA) (MAR03302), EC 4.2.1.17
   H2O + trans,cis,cis-2,9,12-octadecatrienoyl-CoA -> (3S)-3-hydroxylinoleoyl-CoA  (peroxisome)
   Genes: HADHA and EHHADH and ECI1 and ECI2
   Evidence: PMID 9920399, 10407780, 7923814, 9568246

3. 3-hydroxyacyl-CoA dehydrogenase ((3S)-3-hydroxylinoleoyl-CoA) (MAR03304), EC 1.1.1.35, 1.1.1.211
   (3S)-3-hydroxylinoleoyl-CoA + NAD+ -> 3-oxolinoleoyl-CoA + H+ + NADH  (peroxisome)
   Genes: ACAA1 and EHHADH and HSD17B4
   Evidence: PMID 7846063

4. acetyl-CoA C-acyltransferase (3-oxolinoleoyl-CoA) (MAR03305), EC 2.3.1.16
   3-oxolinoleoyl-CoA + CoA -> acetyl-CoA + cis,cis-palmito-7,10-dienoyl-CoA  (peroxisome)
   Genes: ACAA1 and MYO5B
   Evidence: PMID 10407780, 9920399, 7923814, 9568246

5. long-chain-acyl-CoA dehydrogenase (cis,cis-palmito-7,10-dienoyl-CoA) (MAR02808), EC 1.3.8.8, 1.3.3.6
   cis,cis-palmito-7,10-dienoyl-CoA + FAD <-> FADH2 + trans,cis,cis-2,7,10-hexadecatrienoyl-CoA  (peroxisome)
   Genes: ACOX3 or ACOX1
   Evidence: PMID 10407780, 11356167, 8973539

6. enoyl-CoA hydratase (trans,cis,cis-2,7,10-hexadecatrienoyl-CoA) (MAR03307), EC 4.2.1.17
   H2O + trans,cis,cis-2,7,10-hexadecatrienoyl-CoA -> (3S)-3-hydroxy-cis,cis-palmito-7,10-dienoyl-CoA  (peroxisome)
   Genes: HADHA and EHHADH and ECI1 and ECI2
   Evidence: PMID 9920399, 9568246, 7923814, 10407780, 7775433, 10407780

7. 3-hydroxyacyl-CoA dehydrogenase (MAR03309), EC 1.1.1.35, 1.1.1.211
   (3S)-3-hydroxy-cis,cis-palmito-7,10-dienoyl-CoA + NAD+ -> 3-oxo-cis,cis-7,10-hexadecadienoyl-CoA + H+ + NADH  (peroxisome)
   Genes: ACAA1 and EHHADH and HSD17B4
   Evidence: PMID 10407780, 7775433

8. acetyl-CoA C-acyltransferase (3-oxo-cis,cis-7,10-hexadecadienoyl-CoA) (MAR03310), EC 2.3.1.16
   3-oxo-cis,cis-7,10-hexadecadienoyl-CoA + CoA -> acetyl-CoA + (5Z,8Z)-tetradecadienoyl-CoA  (peroxisome)
   Genes: ACAA1 and MYO5B
   Evidence: PMID 10407780, 9568246, 7923814, 9920399, 7775433, 10407780

9. long-chain-acyl-CoA dehydrogenase (cis,cis-myristo-5,8-dienoyl-CoA) (MAR02810), EC 1.3.8.8, 1.3.3.6
   (5Z,8Z)-tetradecadienoyl-CoA + FAD <-> FADH2 + trans-2-cis,cis-5,8-tetradecatrienoyl-CoA  (peroxisome)
   Genes: ACOX3 or ACOX1
   Evidence: PMID 10407780, 11356167, 8973539

10. enoyl-CoA hydratase (trans-2-cis,cis-5,8-tetradecatrienoyl-CoA) (MAR03312), EC 4.2.1.17
   H2O + trans-2-cis,cis-5,8-tetradecatrienoyl-CoA -> 3(S)-hydroxy-(5Z,8Z)-tetradecadienoyl-CoA  (peroxisome)
   Genes: HADHA and EHHADH and ECI1 and ECI2
   Evidence: PMID 9920399, 10407780, 7923814, 9568246

11. 3-hydroxyacyl-CoA dehydrogenase (3(S)-hydroxy-(5Z,8Z)-tetradecadienoyl-CoA) (MAR03314), EC 1.1.1.35, 1.1.1.211
   3(S)-hydroxy-(5Z,8Z)-tetradecadienoyl-CoA + NAD+ -> 3-oxo-cis,cis-5,8-tetradecadienoyl-CoA + H+ + NADH  (peroxisome)
   Genes: ACAA1 and EHHADH and HSD17B4
   Evidence: PMID 11451959

12. acetyl-CoA C-acyltransferase (3-oxo-cis,cis-5,8-tetradecadienoyl-CoA) (MAR03315), EC 2.3.1.16
   3-oxo-cis,cis-5,8-tetradecadienoyl-CoA + CoA -> acetyl-CoA + cis,cis-3,6-dodecadienoyl-CoA  (peroxisome)
   Genes: ACAA1 or SCP2
   Evidence: PMID 10407780, 9920399, 7923814, 9568246

13. cis,cis-3,6-Dodecadienoyl-CoA delta3-cis-delta2-trans-isomerase (MAR03316), EC 5.3.3.8
   cis,cis-3,6-dodecadienoyl-CoA -> trans,cis-lauro-2,6-dienoyl-CoA  (peroxisome)
   Genes: HADHA and EHHADH and ECI1 and ECI2
   Evidence: PMID 10407780

14. enoyl-CoA hydratase (trans,cis-lauro-2,6-dienoyl-CoA) (MAR03317), EC 4.2.1.17
   H2O + trans,cis-lauro-2,6-dienoyl-CoA -> (3S)-3-hydroxydodec-cis-6-enoyl-CoA  (peroxisome)
   Genes: HADHA and EHHADH and ECI1 and ECI2
   Evidence: PMID 9920399, 10407780, 7923814, 9568246

15. 3-hydroxyacyl-CoA dehydrogenase ((3S)-3-hydroxydodec-cis-6-enoyl-CoA) (MAR03319), EC 1.1.1.35, 1.1.1.211
   (3S)-3-hydroxydodec-cis-6-enoyl-CoA + NAD+ -> 3-oxolaur-6-cis-enoyl-CoA + H+ + NADH  (peroxisome)
   Genes: ACAA1 and EHHADH and HSD17B4

16. acetyl-CoA C-acyltransferase (3-oxolaur-6-cis-enoyl-CoA) (MAR03320), EC 2.3.1.16
   3-oxolaur-6-cis-enoyl-CoA + CoA -> 4-cis-decenoyl-CoA + acetyl-CoA  (peroxisome)
   Genes: ACAA1 and MYO5B
   Evidence: PMID 7923814, 9920399, 10407780, 9568246

17. acyl-CoA oxidase (4-cis-decenoyl-CoA) (MAR03321), EC 1.3.3.6
   4-cis-decenoyl-CoA -> 2 H+ + 2-trans-4-cis-decadienoyl-CoA  (peroxisome)
   Genes: ACOX3 or ACOX1
   Evidence: PMID 8973539, 10407780, 11356167

18. Delta(3)-Delta(2)-enoyl-CoA isomerase ((2E)-decenoyl-CoA) (MAR03323), EC 5.3.3.8
   (2E)-decenoyl-CoA <-> trans-3-decenoyl-CoA  (peroxisome)
   Genes: HADHA and EHHADH and ECI1 and ECI2

Genes: ACOX3, ACOX1, HADHA, EHHADH, ECI1, ECI2, ACAA1, HSD17B4, MYO5B, SCP2